Carbon metabolism - Marivita sp. tig00000067
KEGG pathway matg01200
Organism: Marivita sp. tig00000067 (Prokaryotes > Bacteria > Alphaproteobacteria > Marivita)
Genes are placed on KEGG's reference pathway by orthology. The organism may not use every step.
Class: Pathway map

Ethylmalonyl pathway (module M00373, complete in this genome):
1) Acetyl-CoA <=> Acetoacetyl-CoA. 2 Acetyl-CoA <=> CoA + Acetoacetyl-CoA (R00238, EC 2.3.1.9). Catalysed by acetyl-CoA C-acetyltransferase: bktB (ACMVPR_08325), ACMVPR_11895, ACMVPR_15905, ACMVPR_16130, ACMVPR_16985.
2) Acetoacetyl-CoA <=> (R)-3-Hydroxybutanoyl-CoA. (R)-3-Hydroxybutanoyl-CoA + NADP+ <=> Acetoacetyl-CoA + NADPH + H+ (R01977, EC 1.1.1.36). Catalysed by acetoacetyl-CoA reductase: phbB (ACMVPR_16135).
3) (R)-3-Hydroxybutanoyl-CoA <=> Crotonoyl-CoA. (R)-3-Hydroxybutanoyl-CoA <=> Crotonoyl-CoA + H2O (R03027, EC 4.2.1.55). Catalysed by 3-hydroxybutyryl-CoA dehydratase: ACMVPR_14150.
4) Crotonoyl-CoA => (2S)-Ethylmalonyl-CoA. (2S)-Ethylmalonyl-CoA + NADP+ <=> Crotonoyl-CoA + CO2 + NADPH + H+ (R09291, EC 1.3.1.85). Catalysed by crotonyl-CoA carboxylase/reductase: ccrA (ACMVPR_20635).
5) (2S)-Ethylmalonyl-CoA <=> (2R)-Ethylmalonyl-CoA (R09979, EC 5.1.99.1). Catalysed by methylmalonyl-CoA/ethylmalonyl-CoA epimerase: mce (ACMVPR_16750).
6) (2R)-Ethylmalonyl-CoA <=> (2S)-Methylsuccinyl-CoA (R09292, EC 5.4.99.63). Catalysed by ethylmalonyl-CoA mutase: ACMVPR_20625.
7) (2S)-Methylsuccinyl-CoA => 2-Methylfumaryl-CoA. (2S)-Methylsuccinyl-CoA + Electron-transferring flavoprotein <=> 2-Methylfumaryl-CoA + Reduced electron-transferring flavoprotein (R09293, EC 1.3.8.12). Catalysed by (2S)-methylsuccinyl-CoA dehydrogenase: ACMVPR_20725.
8) 2-Methylfumaryl-CoA <=> L-erythro-3-Methylmalyl-CoA. L-erythro-3-Methylmalyl-CoA <=> 2-Methylfumaryl-CoA + H2O (R05076, EC 4.2.1.148). Catalysed by 2-methylfumaryl-CoA hydratase: ACMVPR_20545.
9) L-erythro-3-Methylmalyl-CoA <=> Propanoyl-CoA + Glyoxylate. Propanoyl-CoA + Glyoxylate <=> L-erythro-3-Methylmalyl-CoA (R00934, EC 4.1.3.24). Catalysed by malyl-CoA/(S)-citramalyl-CoA lyase: ACMVPR_21485.
10) Glyoxylate <=> L-Malyl-CoA. L-Malyl-CoA <=> Acetyl-CoA + Glyoxylate (R00473, EC 4.1.3.24). Catalysed by malyl-CoA/(S)-citramalyl-CoA lyase: ACMVPR_21485.
11) L-Malyl-CoA => (S)-Malate. L-Malyl-CoA + H2O <=> (S)-Malate + CoA (R10612, EC 3.1.2.30). Catalysed by (3S)-malyl-CoA thioesterase: ACMVPR_20530.
12) From the product of step 9: Propanoyl-CoA => (S)-Methylmalonyl-CoA. ATP + Propanoyl-CoA + HCO3- <=> ADP + Orthophosphate + (S)-Methylmalonyl-CoA (R01859, EC 6.4.1.3). Catalysed by propionyl-CoA carboxylase alpha subunit: ACMVPR_03845; propionyl-CoA carboxylase beta subunit: ACMVPR_03820.
13) (S)-Methylmalonyl-CoA => (R)-Methylmalonyl-CoA. (R)-Methylmalonyl-CoA <=> (S)-Methylmalonyl-CoA (R02765, EC 5.1.99.1). Catalysed by methylmalonyl-CoA/ethylmalonyl-CoA epimerase: mce.
14) (R)-Methylmalonyl-CoA <=> Succinyl-CoA (R00833, EC 5.4.99.2). Catalysed by methylmalonyl-CoA mutase: scpA (ACMVPR_03855).

Glycolysis, core module involving three-carbon compounds (module M00002, complete in this genome):
1) Glycerone phosphate <=> D-Glyceraldehyde 3-phosphate. D-Glyceraldehyde 3-phosphate <=> Glycerone phosphate (R01015, EC 5.3.1.1). Catalysed by triosephosphate isomerase (TIM): tpiA (ACMVPR_04520).
2) D-Glyceraldehyde 3-phosphate <=> 3-Phospho-D-glyceroyl phosphate. D-Glyceraldehyde 3-phosphate + Orthophosphate + NAD+ <=> 3-Phospho-D-glyceroyl phosphate + NADH + H+ (R01061, EC 1.2.1.12). Catalysed by glyceraldehyde 3-phosphate dehydrogenase (phosphorylating): ACMVPR_00760, gap (ACMVPR_06200), gap (ACMVPR_06230).
3) 3-Phospho-D-glyceroyl phosphate <=> 3-Phospho-D-glycerate. ATP + 3-Phospho-D-glycerate <=> ADP + 3-Phospho-D-glyceroyl phosphate (R01512, EC 2.7.2.3). Catalysed by phosphoglycerate kinase: ACMVPR_04085.
4) 3-Phospho-D-glycerate <=> 2-Phospho-D-glycerate. 2-Phospho-D-glycerate <=> 3-Phospho-D-glycerate (R01518, EC 5.4.2.12). Catalysed by 2,3-bisphosphoglycerate-independent phosphoglycerate mutase: gpmI (ACMVPR_16440).
5) 2-Phospho-D-glycerate <=> Phosphoenolpyruvate. 2-Phospho-D-glycerate <=> Phosphoenolpyruvate + H2O (R00658, EC 4.2.1.11). Catalysed by enolase 1/2/3: eno (ACMVPR_07710).
6) Phosphoenolpyruvate => Pyruvate. ATP + Pyruvate <=> ADP + Phosphoenolpyruvate (R00200, EC 2.7.1.40). Catalysed by pyruvate kinase: pyk (ACMVPR_20835).

Pentose phosphate pathway, non-oxidative phase, fructose-6P => ribose-5P (module M00007, complete in this genome):
1) D-Fructose 6-phosphate + D-Glyceraldehyde 3-phosphate <=> D-Erythrose 4-phosphate + D-Xylulose 5-phosphate (R01067, EC 2.2.1.1). Catalysed by transketolase: tkt (ACMVPR_06180), ACMVPR_09070, ACMVPR_09075.
2) D-Erythrose 4-phosphate + D-Fructose 6-phosphate <=> Sedoheptulose 7-phosphate + D-Glyceraldehyde 3-phosphate. Sedoheptulose 7-phosphate + D-Glyceraldehyde 3-phosphate <=> D-Erythrose 4-phosphate + D-Fructose 6-phosphate (R08575, EC 2.2.1.2). Catalysed by transaldolase: fsa (ACMVPR_14675), ACMVPR_21180.
3) Sedoheptulose 7-phosphate + D-Glyceraldehyde 3-phosphate <=> D-Ribose 5-phosphate + D-Xylulose 5-phosphate (R01641, EC 2.2.1.1). Catalysed by transketolase: tkt, ACMVPR_09070, ACMVPR_09075.
4) D-Xylulose 5-phosphate <=> D-Ribulose 5-phosphate. D-Ribulose 5-phosphate <=> D-Xylulose 5-phosphate (R01529, EC 5.1.3.1). Catalysed by ribulose-phosphate 3-epimerase: rpe (ACMVPR_20670).
5) D-Ribulose 5-phosphate <=> D-Ribose 5-phosphate. D-Ribose 5-phosphate <=> D-Ribulose 5-phosphate (R01056, EC 5.3.1.6). Catalysed by ribose 5-phosphate isomerase A: rpiA (ACMVPR_02105); ribose 5-phosphate isomerase B: rpiB (ACMVPR_15685).

Semi-phosphorylative Entner-Doudoroff pathway, gluconate => glycerate-3P (module M00308, complete in this genome):
1) D-Gluconic acid => 2-Dehydro-3-deoxy-D-gluconate. D-Gluconic acid <=> 2-Dehydro-3-deoxy-D-gluconate + H2O (R01538, EC 4.2.1.140). Catalysed by gluconate/galactonate dehydratase: ACMVPR_02610.
2) 2-Dehydro-3-deoxy-D-gluconate => 2-Dehydro-3-deoxy-6-phospho-D-gluconate. ATP + 2-Dehydro-3-deoxy-D-gluconate <=> ADP + 2-Dehydro-3-deoxy-6-phospho-D-gluconate (R01541, EC 2.7.1.45). Catalysed by 2-dehydro-3-deoxygluconokinase: ACMVPR_10085.
3) 2-Dehydro-3-deoxy-6-phospho-D-gluconate <=> D-Glyceraldehyde 3-phosphate + Pyruvate (R05605, EC 4.1.2.14). Catalysed by 2-dehydro-3-deoxyphosphogluconate aldolase / (4S)-4-hydroxy-2-oxoglutarate aldolase: eda (ACMVPR_07915).
4) D-Glyceraldehyde 3-phosphate <=> 3-Phospho-D-glyceroyl phosphate. Reaction R01061 (ACMVPR_00760, gap), as in step 2 of module M00002.
5) 3-Phospho-D-glyceroyl phosphate <=> 3-Phospho-D-glycerate. Reaction R01512 (ACMVPR_04085), as in step 3 of module M00002.

Citrate cycle, second carbon oxidation, 2-oxoglutarate => oxaloacetate (module M00011, complete in this genome):
1) 2-Oxoglutarate + Enzyme N6-(lipoyl)lysine => [Dihydrolipoyllysine-residue succinyltransferase] S-succinyldihydrolipoyllysine. 2-Oxoglutarate + Thiamin diphosphate <=> 3-Carboxy-1-hydroxypropyl-ThPP + CO2 (R00621, EC 1.2.4.2). Catalysed by 2-oxoglutarate dehydrogenase E1 component: ACMVPR_20490. Then: 3-Carboxy-1-hydroxypropyl-ThPP + Enzyme N6-(lipoyl)lysine <=> [Dihydrolipoyllysine-residue succinyltransferase] S-succinyldihydrolipoyllysine + Thiamin diphosphate (R03316, EC 1.2.4.2). Catalysed by 2-oxoglutarate dehydrogenase E1 component: ACMVPR_20490. Alternatively: 2-Oxoglutarate + Enzyme N6-(lipoyl)lysine <=> [Dihydrolipoyllysine-residue succinyltransferase] S-succinyldihydrolipoyllysine + CO2 (R01700, EC 1.2.4.2). Catalysed by 2-oxoglutarate dehydrogenase E1 component: ACMVPR_20490.
2) [Dihydrolipoyllysine-residue succinyltransferase] S-succinyldihydrolipoyllysine => Succinyl-CoA + Enzyme N6-(dihydrolipoyl)lysine. Succinyl-CoA + Enzyme N6-(dihydrolipoyl)lysine <=> CoA + [Dihydrolipoyllysine-residue succinyltransferase] S-succinyldihydrolipoyllysine (R02570, EC 2.3.1.61). Catalysed by 2-oxoglutarate dehydrogenase E2 component (dihydrolipoamide succinyltransferase): odhB (ACMVPR_20485).
3) Enzyme N6-(dihydrolipoyl)lysine => Enzyme N6-(lipoyl)lysine. Enzyme N6-(dihydrolipoyl)lysine + NAD+ <=> Enzyme N6-(lipoyl)lysine + NADH + H+ (R07618, EC 1.8.1.4). Catalysed by dihydrolipoyl dehydrogenase: lpdA (ACMVPR_07320), lpdA (ACMVPR_15785), lpdA (ACMVPR_20475).
4) Succinyl-CoA <=> Succinate. ATP + Succinate + CoA <=> ADP + Orthophosphate + Succinyl-CoA (R00405, EC 6.2.1.5). Catalysed by succinyl-CoA synthetase alpha subunit: sucD (ACMVPR_20495); succinyl-CoA synthetase beta subunit: sucC (ACMVPR_20505).
5) Succinate <=> Fumarate. Quinone + Succinate <=> Hydroquinone + Fumarate (R02164, EC 1.3.5.1). Catalysed by succinate dehydrogenase flavoprotein subunit: sdhA (ACMVPR_20565); succinate dehydrogenase iron-sulfur subunit: ACMVPR_20585; succinate dehydrogenase cytochrome b subunit: sdhC (ACMVPR_20555); succinate dehydrogenase membrane anchor subunit: sdhD (ACMVPR_20560); succinate dehydrogenase flavoprotein subunit: ACMVPR_10500; succinate dehydrogenase iron-sulfur subunit: ACMVPR_10515; succinate dehydrogenase subunit C: ACMVPR_10510; succinate dehydrogenase subunit D: sdhC (ACMVPR_10505).
6) Fumarate <=> (S)-Malate. (S)-Malate <=> Fumarate + H2O (R01082, EC 4.2.1.2). Catalysed by fumarate hydratase, class I: ACMVPR_15275; fumarate hydratase subunit beta: ACMVPR_09800; fumarate hydratase, class II: fumC (ACMVPR_03310).
7) (S)-Malate <=> Oxaloacetate. (S)-Malate + NAD+ <=> Oxaloacetate + NADH + H+ (R00342, EC 1.1.1.37). Catalysed by malate dehydrogenase: mdh (ACMVPR_20515).

Entner-Doudoroff pathway, glucose-6P => glyceraldehyde-3P + pyruvate (module M00008, complete in this genome):
1) beta-D-Glucose 6-phosphate => D-Glucono-1,5-lactone 6-phosphate. beta-D-Glucose 6-phosphate + NADP+ <=> D-Glucono-1,5-lactone 6-phosphate + NADPH + H+ (R02736, EC 1.1.1.363, 1.1.1.49). Catalysed by glucose-6-phosphate 1-dehydrogenase: zwf (ACMVPR_07665).
2) D-Glucono-1,5-lactone 6-phosphate => 6-Phospho-D-gluconate. D-Glucono-1,5-lactone 6-phosphate + H2O <=> 6-Phospho-D-gluconate (R02035, EC 3.1.1.31). Catalysed by 6-phosphogluconolactonase: pgl (ACMVPR_07660).
3) 6-Phospho-D-gluconate => 2-Dehydro-3-deoxy-6-phospho-D-gluconate. 6-Phospho-D-gluconate <=> 2-Dehydro-3-deoxy-6-phospho-D-gluconate + H2O (R02036, EC 4.2.1.12). Catalysed by phosphogluconate dehydratase: edd (ACMVPR_07910).
4) 2-Dehydro-3-deoxy-6-phospho-D-gluconate <=> D-Glyceraldehyde 3-phosphate + Pyruvate. Reaction R05605 (eda), as in step 3 of module M00308.

Glycine cleavage system (module M00621, complete in this genome):
1) Glycine + Lipoylprotein <=> [Protein]-S8-aminomethyldihydrolipoyllysine + CO2 (R03425, EC 1.4.4.2). Catalysed by glycine cleavage system P protein (glycine dehydrogenase): gcvP (ACMVPR_13370).
2) [Protein]-S8-aminomethyldihydrolipoyllysine + Tetrahydrofolate <=> Dihydrolipoylprotein + 5,10-Methylenetetrahydrofolate + Ammonia (R04125, EC 2.1.2.10). Catalysed by glycine cleavage system T protein (aminomethyltransferase): gcvT (ACMVPR_13380), ACMVPR_17815, ACMVPR_17875.
3) Dihydrolipoylprotein => Lipoylprotein. Dihydrolipoylprotein + NAD+ <=> Lipoylprotein + NADH + H+ (R03815, EC 1.8.1.4). Catalysed by dihydrolipoyl dehydrogenase: lpdA.
4) From the substrate of step 2: Glycine + Tetrahydrofolate => Ammonia + 5,10-Methylenetetrahydrofolate. Glycine + Tetrahydrofolate + NAD+ <=> 5,10-Methylenetetrahydrofolate + Ammonia + CO2 + NADH + H+ (R01221, EC 1.4.1.27). Catalysed by glycine cleavage system P protein (glycine dehydrogenase): gcvP; dihydrolipoyl dehydrogenase: lpdA; glycine cleavage system T protein (aminomethyltransferase): gcvT, ACMVPR_17815, ACMVPR_17875; glycine cleavage system H protein: gcvH (ACMVPR_13375).

Serine biosynthesis, glycerate-3P => serine (module M00020, complete in this genome):
1) 3-Phospho-D-glycerate => 3-Phosphonooxypyruvate. 3-Phospho-D-glycerate + NAD+ <=> 3-Phosphonooxypyruvate + NADH + H+ (R01513, EC 1.1.1.95). Catalysed by D-3-phosphoglycerate dehydrogenase / 2-oxoglutarate reductase: ACMVPR_09595, ACMVPR_11610, ACMVPR_15405, serA (ACMVPR_18720).
2) 3-Phosphonooxypyruvate => O-Phospho-L-serine. O-Phospho-L-serine + 2-Oxoglutarate <=> 3-Phosphonooxypyruvate + L-Glutamate (R04173, EC 2.6.1.52). Catalysed by phosphoserine aminotransferase: ACMVPR_18715.
3) O-Phospho-L-serine => L-Serine. O-Phospho-L-serine + H2O <=> L-Serine + Orthophosphate (R00582, EC 3.1.3.3). Catalysed by phosphoserine phosphatase: serB (ACMVPR_18710).

Cysteine biosynthesis, serine => cysteine (module M00021, complete in this genome):
1) L-Serine => O-Acetyl-L-serine. L-Serine + Acetyl-CoA <=> O-Acetyl-L-serine + CoA (R00586, EC 2.3.1.30). Catalysed by serine O-acetyltransferase: cysE (ACMVPR_04050).
2) O-Acetyl-L-serine + Hydrogen sulfide => L-Cysteine. O-Acetyl-L-serine + Hydrogen sulfide <=> L-Cysteine + Acetate (R00897, EC 2.5.1.47). Catalysed by cysteine synthase: ACMVPR_03420.

Phosphate acetyltransferase-acetate kinase pathway, acetyl-CoA => acetate (module M00579, complete in this genome):
1) Acetyl-CoA <=> Acetyl phosphate. Acetyl-CoA + Orthophosphate <=> CoA + Acetyl phosphate (R00230, EC 2.3.1.8). Catalysed by phosphate acetyltransferase: ACMVPR_18375.
2) Acetyl phosphate <=> Acetate. ATP + Acetate <=> ADP + Acetyl phosphate (R00315, EC 2.7.2.1). Catalysed by acetate kinase: ACMVPR_18370.

CAM (Crassulacean acid metabolism), light (module M00169, complete in this genome):
1) (S)-Malate <=> Pyruvate + CO2. (S)-Malate + NADP+ <=> Pyruvate + CO2 + NADPH + H+ (R00216, EC 1.1.1.40). Catalysed by malate dehydrogenase (oxaloacetate-decarboxylating)(NADP+): ACMVPR_11975, ACMVPR_17400.
2) Pyruvate => Phosphoenolpyruvate. ATP + Pyruvate + Orthophosphate <=> AMP + Phosphoenolpyruvate + Diphosphate (R00206, EC 2.7.9.1). Catalysed by pyruvate, orthophosphate dikinase: ACMVPR_02345.

3-Hydroxypropionate bi-cycle (module M00376, partly present):
1) Acetyl-CoA => Malonyl-CoA. ATP + Acetyl-CoA + HCO3- <=> ADP + Orthophosphate + Malonyl-CoA (R00742, EC 6.4.1.2). Catalysed by acetyl-CoA carboxylase, biotin carboxylase subunit: accC (ACMVPR_00325); acetyl-CoA carboxylase carboxyl transferase subunit alpha: ACMVPR_21460; acetyl-CoA carboxylase carboxyl transferase subunit beta: accD (ACMVPR_19700); acetyl-CoA carboxylase biotin carboxyl carrier protein: accB (ACMVPR_00330).
2) Malonyl-CoA => 3-Oxopropanoate. Reaction R00740. No gene is listed for this step.
3) 3-Oxopropanoate => 3-Hydroxypropanoate. Reaction R09289. No gene is listed for this step.
4) 3-Hydroxypropanoate => 3-Hydroxypropionyl-CoA. Reaction R09286. No gene is listed for this step.
5) 3-Hydroxypropionyl-CoA => Propenoyl-CoA. 3-Hydroxypropionyl-CoA <=> Propenoyl-CoA + H2O (R03045, EC 4.2.1.17). Catalysed by 3-hydroxyacyl-CoA dehydrogenase / enoyl-CoA hydratase / 3-hydroxybutyryl-CoA epimerase: ACMVPR_11910.
6) Propenoyl-CoA => Propanoyl-CoA. Reaction R00919. No gene is listed for this step.
7) Propanoyl-CoA => (S)-Methylmalonyl-CoA. Reaction R01859 (ACMVPR_03845, ACMVPR_03820), as in step 12 of module M00373.
8) (S)-Methylmalonyl-CoA => (R)-Methylmalonyl-CoA. Reaction R02765 (mce), as in step 13 of module M00373.
9) (R)-Methylmalonyl-CoA => Succinyl-CoA. Reaction R00833 (scpA), as in step 14 of module M00373.
10) Succinyl-CoA <=> Succinate. Reaction R00406. No gene is listed for this step.
11) Succinate <=> Fumarate. Reaction R02164 (sdhA, ACMVPR_20585, sdhC, sdhD, ACMVPR_10500, ACMVPR_10515, ACMVPR_10510), as in step 5 of module M00011.
12) Fumarate <=> (S)-Malate. Reaction R01082 (ACMVPR_15275, ACMVPR_09800, fumC), as in step 6 of module M00011.
13) (S)-Malate <=> L-Malyl-CoA. Reaction R00406. No gene is listed for this step.
14) L-Malyl-CoA <=> Acetyl-CoA + Glyoxylate. Reaction R00473 (ACMVPR_21485), as in step 10 of module M00373.
15) From the product of step 6: Propanoyl-CoA <=> L-erythro-3-Methylmalyl-CoA. Reaction R00934 (ACMVPR_21485), as in step 9 of module M00373.
16) L-erythro-3-Methylmalyl-CoA <=> 2-Methylfumaryl-CoA. Reaction R05076 (ACMVPR_20545), as in step 8 of module M00373.
17) 2-Methylfumaryl-CoA <=> 3-Methylfumaryl-CoA (R09283, EC 5.4.1.3). Catalysed by 2-methylfumaryl-CoA isomerase: ACMVPR_13640.
18) 3-Methylfumaryl-CoA => (3S)-Citramalyl-CoA. 3-Methylfumaryl-CoA + H2O <=> (3S)-Citramalyl-CoA (R09282, EC 4.2.1.153). Catalysed by 3-methylfumaryl-CoA hydratase: ACMVPR_13635.
19) (3S)-Citramalyl-CoA <=> Acetyl-CoA + Pyruvate (R00237, EC 4.1.3.25). Catalysed by malyl-CoA/(S)-citramalyl-CoA lyase: ACMVPR_21485.

Reductive pentose phosphate cycle (Calvin cycle) (module M00165, partly present):
1) CO2 + D-Ribulose 1,5-bisphosphate => 3-Phospho-D-glycerate. Reaction R00024. No gene is listed for this step.
2) 3-Phospho-D-glycerate <=> 3-Phospho-D-glyceroyl phosphate. Reaction R01512 (ACMVPR_04085), as in step 3 of module M00002.
3) 3-Phospho-D-glyceroyl phosphate <=> D-Glyceraldehyde 3-phosphate. Reaction R01061 (ACMVPR_00760, gap), as in step 2 of module M00002.
4) D-Glyceraldehyde 3-phosphate <=> Glycerone phosphate. Reaction R01015 (tpiA), as in step 1 of module M00002.
5) D-Glyceraldehyde 3-phosphate + Glycerone phosphate <=> D-Fructose 1,6-bisphosphate. D-Fructose 1,6-bisphosphate <=> Glycerone phosphate + D-Glyceraldehyde 3-phosphate (R01068, EC 4.1.2.13). Catalysed by fructose-bisphosphate aldolase, class I: ACMVPR_03240; fructose-bisphosphate aldolase, class II: ACMVPR_10180.
6) D-Fructose 1,6-bisphosphate => D-Fructose 6-phosphate. D-Fructose 1,6-bisphosphate + H2O <=> D-Fructose 6-phosphate + Orthophosphate (R00762, EC 3.1.3.11). Catalysed by fructose-1,6-bisphosphatase II / sedoheptulose-1,7-bisphosphatase: glpX (ACMVPR_13140).
7) D-Fructose 6-phosphate + D-Glyceraldehyde 3-phosphate <=> D-Erythrose 4-phosphate + D-Xylulose 5-phosphate. Reaction R01067 (tkt, ACMVPR_09070, ACMVPR_09075), as in step 1 of module M00007.
8) D-Erythrose 4-phosphate + Glycerone phosphate => Sedoheptulose 1,7-bisphosphate. Sedoheptulose 1,7-bisphosphate <=> Glycerone phosphate + D-Erythrose 4-phosphate (R01829, EC 4.1.2.13). Catalysed by fructose-bisphosphate aldolase, class I: ACMVPR_03240; fructose-bisphosphate aldolase, class II: ACMVPR_10180.
9) From the product of step 7: D-Erythrose 4-phosphate + D-Fructose 6-phosphate <=> Sedoheptulose 7-phosphate + D-Glyceraldehyde 3-phosphate. Reaction R08575 (fsa, ACMVPR_21180), as in step 2 of module M00007.
10) From the product of step 8: Sedoheptulose 1,7-bisphosphate => Sedoheptulose 7-phosphate. Sedoheptulose 1,7-bisphosphate + H2O <=> Sedoheptulose 7-phosphate + Orthophosphate (R01845, EC 3.1.3.11, 3.1.3.37). Catalysed by fructose-1,6-bisphosphatase II / sedoheptulose-1,7-bisphosphatase: glpX.
11) Sedoheptulose 7-phosphate + D-Glyceraldehyde 3-phosphate <=> D-Ribose 5-phosphate + D-Xylulose 5-phosphate. Reaction R01641 (tkt, ACMVPR_09070, ACMVPR_09075), as in step 3 of module M00007.
12) D-Ribose 5-phosphate <=> D-Ribulose 5-phosphate. Reaction R01056 (rpiA, rpiB), as in step 5 of module M00007.
13) From the product of step 11: D-Xylulose 5-phosphate <=> D-Ribulose 5-phosphate. Reaction R01529 (rpe), as in step 4 of module M00007.
14) D-Ribulose 5-phosphate => D-Ribulose 1,5-bisphosphate. Reaction R01523. No gene is listed for this step.

Pentose phosphate pathway (Pentose phosphate cycle) (module M00004, partly present):
1) beta-D-Glucose 6-phosphate => D-Glucono-1,5-lactone 6-phosphate. Reaction R02736 (zwf), as in step 1 of module M00008. Alternatively: beta-D-Glucose 6-phosphate + NAD+ <=> D-Glucono-1,5-lactone 6-phosphate + NADH + H+ (R10907, EC 1.1.1.363). Catalysed by glucose-6-phosphate 1-dehydrogenase: zwf.
2) D-Glucono-1,5-lactone 6-phosphate => 6-Phospho-D-gluconate. Reaction R02035 (pgl), as in step 2 of module M00008.
3) 6-Phospho-D-gluconate => D-Ribulose 5-phosphate. Reaction R01528 or R10221. No gene is listed for this step.
4) D-Ribulose 5-phosphate <=> D-Xylulose 5-phosphate. Reaction R01529 (rpe), as in step 4 of module M00007.
5) From the product of step 3: D-Ribulose 5-phosphate <=> D-Ribose 5-phosphate. Reaction R01056 (rpiA, rpiB), as in step 5 of module M00007.
6) D-Ribose 5-phosphate + D-Xylulose 5-phosphate <=> Sedoheptulose 7-phosphate + D-Glyceraldehyde 3-phosphate. Reaction R01641 (tkt, ACMVPR_09070, ACMVPR_09075), as in step 3 of module M00007.
7) Sedoheptulose 7-phosphate + D-Glyceraldehyde 3-phosphate <=> D-Erythrose 4-phosphate + D-Fructose 6-phosphate. Reaction R08575 (fsa, ACMVPR_21180), as in step 2 of module M00007.
8) D-Erythrose 4-phosphate + D-Xylulose 5-phosphate <=> D-Fructose 6-phosphate + D-Glyceraldehyde 3-phosphate. Reaction R01067 (tkt, ACMVPR_09070, ACMVPR_09075), as in step 1 of module M00007.
9) D-Fructose 6-phosphate <=> alpha-D-Glucose 6-phosphate. alpha-D-Glucose 6-phosphate <=> D-Fructose 6-phosphate (R13199, EC 5.3.1.9). Catalysed by glucose-6-phosphate isomerase: pgi (ACMVPR_07655).
10) alpha-D-Glucose 6-phosphate <=> beta-D-Glucose 6-phosphate (R02739, EC 5.3.1.9). Catalysed by glucose-6-phosphate isomerase: pgi.

Formaldehyde assimilation, serine pathway (module M00346, partly present):
1) Glycine => L-Serine. 5,10-Methylenetetrahydrofolate + Glycine + H2O <=> Tetrahydrofolate + L-Serine (R00945, EC 2.1.2.1). Catalysed by glycine hydroxymethyltransferase: glyA (ACMVPR_13445).
2) L-Serine => Hydroxypyruvate. L-Serine + Glyoxylate <=> Hydroxypyruvate + Glycine (R00588, EC 2.6.1.45). Catalysed by alanine-glyoxylate transaminase / serine-glyoxylate transaminase / serine-pyruvate transaminase: ACMVPR_00800.
3) Hydroxypyruvate => D-Glycerate. Reaction R01388. No gene is listed for this step.
4) D-Glycerate => 2-Phospho-D-glycerate. D-Glycerate + ATP <=> 2-Phospho-D-glycerate + ADP (R08572, EC 2.7.1.165). Catalysed by glycerate 2-kinase: ACMVPR_01860.
5) 2-Phospho-D-glycerate <=> Phosphoenolpyruvate. Reaction R00658 (eno), as in step 5 of module M00002.
6) Phosphoenolpyruvate => Oxaloacetate. Reaction R00345. No gene is listed for this step.
7) Oxaloacetate <=> (S)-Malate. Reaction R00342 (mdh), as in step 7 of module M00011.
8) (S)-Malate => L-Malyl-CoA. Reaction R01256. No gene is listed for this step.
9) L-Malyl-CoA <=> Glyoxylate. Reaction R00473 (ACMVPR_21485), as in step 10 of module M00373.
10) Glyoxylate => Glycine. Reaction R00588 (ACMVPR_00800), as in step 2 of module M00346.

Citrate cycle (TCA cycle, Krebs cycle) (module M00009, partly present):
1) Acetyl-CoA + Oxaloacetate <=> Citrate. Citrate + CoA <=> Acetyl-CoA + H2O + Oxaloacetate (R00351, EC 2.3.3.1, 2.3.3.5). Catalysed by citrate synthase: gltA (ACMVPR_07610); 2-methylcitrate synthase: ACMVPR_18380.
2) Citrate => Isocitrate. Reaction R01325 then R01900 or R01324. No gene is listed for this step.
3) Isocitrate => 2-Oxoglutarate. Isocitrate + NADP+ <=> Oxalosuccinate + NADPH + H+ (R01899, EC 1.1.1.42). Catalysed by isocitrate dehydrogenase: ACMVPR_05830, ACMVPR_18140. Then: Oxalosuccinate <=> 2-Oxoglutarate + CO2 (R00268, EC 1.1.1.42). Catalysed by isocitrate dehydrogenase: ACMVPR_05830, ACMVPR_18140. Alternatively: Isocitrate + NADP+ <=> 2-Oxoglutarate + CO2 + NADPH + H+ (R00267, EC 1.1.1.42). Catalysed by isocitrate dehydrogenase: ACMVPR_05830, ACMVPR_18140.
4) 2-Oxoglutarate + Enzyme N6-(lipoyl)lysine => [Dihydrolipoyllysine-residue succinyltransferase] S-succinyldihydrolipoyllysine. Reaction R00621 (ACMVPR_20490), as in step 1 of module M00011. Then: Reaction R03316 (ACMVPR_20490), as in step 1 of module M00011. Alternatively: Reaction R01700 (ACMVPR_20490), as in step 1 of module M00011.
5) [Dihydrolipoyllysine-residue succinyltransferase] S-succinyldihydrolipoyllysine => Succinyl-CoA + Enzyme N6-(dihydrolipoyl)lysine. Reaction R02570 (odhB), as in step 2 of module M00011.
6) Enzyme N6-(dihydrolipoyl)lysine => Enzyme N6-(lipoyl)lysine. Reaction R07618 (lpdA), as in step 3 of module M00011.
7) Succinyl-CoA <=> Succinate. Reaction R00405 (sucD, sucC), as in step 4 of module M00011.
8) Succinate <=> Fumarate. Reaction R02164 (sdhA, ACMVPR_20585, sdhC, sdhD, ACMVPR_10500, ACMVPR_10515, ACMVPR_10510), as in step 5 of module M00011.
9) Fumarate <=> (S)-Malate. Reaction R01082 (ACMVPR_15275, ACMVPR_09800, fumC), as in step 6 of module M00011.
10) (S)-Malate <=> Oxaloacetate. Reaction R00342 (mdh), as in step 7 of module M00011.

Further reactions:
- Crotonoyl-CoA <=> (S)-3-Hydroxybutanoyl-CoA. (S)-3-Hydroxybutanoyl-CoA <=> Crotonoyl-CoA + H2O (R03026, EC 4.2.1.150, 4.2.1.17). Catalysed by short-chain-enoyl-CoA hydratase: ACMVPR_15040, ACMVPR_16890; 3-hydroxyacyl-CoA dehydrogenase / enoyl-CoA hydratase / 3-hydroxybutyryl-CoA epimerase: ACMVPR_11910.
- (S)-3-Hydroxybutanoyl-CoA <=> Acetoacetyl-CoA. (S)-3-Hydroxybutanoyl-CoA + NAD+ <=> Acetoacetyl-CoA + NADH + H+ (R01975, EC 1.1.1.35). Catalysed by 3-hydroxyacyl-CoA dehydrogenase / enoyl-CoA hydratase / 3-hydroxybutyryl-CoA epimerase: ACMVPR_11910; 3-hydroxyacyl-CoA dehydrogenase: ACMVPR_00755, ACMVPR_08945, ACMVPR_09760, ACMVPR_09860.
- Pyruvate => Oxaloacetate. ATP + Pyruvate + HCO3- <=> ADP + Orthophosphate + Oxaloacetate (R00344, EC 6.4.1.1). Catalysed by pyruvate carboxylase: ACMVPR_01655.
- alpha-D-Glucose => alpha-D-Glucose 6-phosphate. ATP + alpha-D-Glucose <=> ADP + alpha-D-Glucose 6-phosphate (R01786, EC 2.7.1.2). Catalysed by glucokinase: ACMVPR_06345.
- Glyoxylate + L-Glutamate => 2-Oxoglutarate + Glycine. Glycine + 2-Oxoglutarate <=> Glyoxylate + L-Glutamate (R00372, EC 2.6.1.44). Catalysed by alanine-glyoxylate transaminase / serine-glyoxylate transaminase / serine-pyruvate transaminase: ACMVPR_00800.
- Glyoxylate => Glycine. L-Alanine + Glyoxylate <=> Pyruvate + Glycine (R00369, EC 2.6.1.44). Catalysed by alanine-glyoxylate transaminase / serine-glyoxylate transaminase / serine-pyruvate transaminase: ACMVPR_00800.
- Acetate => Acetyl-CoA. ATP + Acetate + CoA <=> AMP + Diphosphate + Acetyl-CoA (R00235, EC 6.2.1.1). Catalysed by acetyl-CoA synthetase: acs (ACMVPR_00340), ACMVPR_04170, acs (ACMVPR_10415).
- Formate + Tetrahydrofolate => 10-Formyltetrahydrofolate. Tetrahydrofolate + Formate + ATP <=> ADP + Orthophosphate + 10-Formyltetrahydrofolate (R00943, EC 6.3.4.3). Catalysed by formate--tetrahydrofolate ligase: ACMVPR_00180, ACMVPR_17800.
- 10-Formyltetrahydrofolate => 5,10-Methenyltetrahydrofolate. 5,10-Methenyltetrahydrofolate + H2O <=> 10-Formyltetrahydrofolate + H+ (R01655, EC 3.5.4.9). Catalysed by methylenetetrahydrofolate dehydrogenase (NADP+) / methenyltetrahydrofolate cyclohydrolase: folD (ACMVPR_00185), folD (ACMVPR_17805).
- 5,10-Methenyltetrahydrofolate => 5,10-Methylenetetrahydrofolate. 5,10-Methylenetetrahydrofolate + NADP+ <=> 5,10-Methenyltetrahydrofolate + NADPH (R01220, EC 1.5.1.5). Catalysed by methylenetetrahydrofolate dehydrogenase (NADP+) / methenyltetrahydrofolate cyclohydrolase: folD.
- 5,10-Methylenetetrahydrofolate => 5-Methyltetrahydrofolate. 5-Methyltetrahydrofolate + NAD+ <=> 5,10-Methylenetetrahydrofolate + NADH + H+ (R07168, EC 1.5.1.54). Catalysed by methylenetetrahydrofolate reductase (NADH): metF (ACMVPR_00770), ACMVPR_05420.
- 3-Oxopropanoate => Acetyl-CoA. 3-Oxopropanoate + CoA + NAD+ <=> Acetyl-CoA + CO2 + NADH + H+ (R00705, EC 1.2.1.18, 1.2.1.27). Catalysed by malonate-semialdehyde dehydrogenase (acetylating) / methylmalonate-semialdehyde dehydrogenase: ACMVPR_06255.
- 3-Oxopropanoate => Acetyl-CoA. 3-Oxopropanoate + CoA + NADP+ <=> Acetyl-CoA + CO2 + NADPH + H+ (R00706, EC 1.2.1.18). Catalysed by malonate-semialdehyde dehydrogenase (acetylating) / methylmalonate-semialdehyde dehydrogenase: ACMVPR_06255.
- Trimethylamine => 2-(Methylthio)ethanesulfonate. Trimethylamine + Coenzyme M <=> 2-(Methylthio)ethanesulfonate + Dimethylamine (R09124, EC 2.1.1.250). Catalysed by trimethylamine---corrinoid protein Co-methyltransferase: ACMVPR_05030, ACMVPR_05845, ACMVPR_12435, ACMVPR_21005.
- Oxaloacetate => Phosphoenolpyruvate. ATP + Oxaloacetate <=> ADP + Phosphoenolpyruvate + CO2 (R00341, EC 4.1.1.49). Catalysed by phosphoenolpyruvate carboxykinase (ATP): ACMVPR_20730.
- D-Ribose 5-phosphate <=> 5-Phospho-alpha-D-ribose 1-diphosphate. ATP + D-Ribose 5-phosphate <=> AMP + 5-Phospho-alpha-D-ribose 1-diphosphate (R01049, EC 2.7.6.1). Catalysed by ribose-phosphate pyrophosphokinase: ACMVPR_19470.
- 2-Oxoglutarate <=> L-Glutamate. L-Glutamate + NADP+ + H2O <=> 2-Oxoglutarate + Ammonia + NADPH + H+ (R00248, EC 1.4.1.3). Catalysed by glutamate dehydrogenase (NAD(P)+): ACMVPR_13540.
- (S)-Malate <=> Acetyl-CoA + Glyoxylate. (S)-Malate + CoA <=> Acetyl-CoA + H2O + Glyoxylate (R00472, EC 2.3.3.9). Catalysed by malate synthase: ACMVPR_02475.
- Pyruvate => Acetyl-CoA. Pyruvate + CoA + NAD+ <=> Acetyl-CoA + CO2 + NADH + H+ (R00209, EC 1.2.1.104). Catalysed by pyruvate dehydrogenase E1 component subunit alpha: pdhA (ACMVPR_04070); pyruvate dehydrogenase E1 component subunit beta: ACMVPR_04065; pyruvate dehydrogenase E1 component: aceE (ACMVPR_15795); dihydrolipoyl dehydrogenase: lpdA; pyruvate dehydrogenase E2 component (dihydrolipoyllysine-residue acetyltransferase): ACMVPR_04055, aceF (ACMVPR_15790).
- (S)-3-Hydroxybutanoyl-CoA <=> Acetoacetyl-CoA. (S)-3-Hydroxybutanoyl-CoA + NADP+ <=> Acetoacetyl-CoA + NADPH + H+ (R01976, EC 1.1.1.157). Catalysed by 3-hydroxybutyryl-CoA dehydrogenase: ACMVPR_20770.
- 2-Oxoglutarate => Succinyl-CoA. 2-Oxoglutarate + CoA + NAD+ <=> Succinyl-CoA + CO2 + NADH + H+ (R08549, EC 1.2.1.105). Catalysed by 2-oxoglutarate dehydrogenase E1 component: ACMVPR_20490; dihydrolipoyl dehydrogenase: lpdA; 2-oxoglutarate dehydrogenase E2 component (dihydrolipoamide succinyltransferase): odhB.
- alpha-D-Glucose 6-phosphate <=> beta-D-Fructose 6-phosphate (R02740, EC 5.3.1.9). Catalysed by glucose-6-phosphate isomerase: pgi.
- L-Serine => Ammonia + Pyruvate. L-Serine <=> Pyruvate + Ammonia (R00220, EC 4.3.1.17, 4.3.1.19). Catalysed by L-serine dehydratase: ACMVPR_02090; threonine dehydratase: ACMVPR_12255, ilvA (ACMVPR_17435).
- Ammonia => Carbamoyl phosphate. ATP + Ammonia + HCO3- <=> ADP + Carbamoyl phosphate + H2O (R00150, EC 2.7.2.2). Catalysed by carbamate kinase: arcC (ACMVPR_08195).
- Formate => CO2. Formate + NAD+ <=> H+ + CO2 + NADH (R00519, EC 1.17.1.9). Catalysed by formate dehydrogenase major subunit: ACMVPR_12825, fdhF (ACMVPR_14355), fdhF (ACMVPR_17795); formate dehydrogenase iron-sulfur subunit: fdh3B (ACMVPR_12830); formate dehydrogenase subunit gamma: ACMVPR_12845; formate dehydrogenase beta subunit: ACMVPR_01495, ACMVPR_17790.
- Dimethylamine => Methylamine. Dimethylamine + H2O + Electron-transferring flavoprotein <=> Methylamine + Formaldehyde + Reduced electron-transferring flavoprotein (R01588, EC 1.5.8.1). Catalysed by dimethylamine/trimethylamine dehydrogenase: ACMVPR_08890.
- Trimethylamine => Dimethylamine. Trimethylamine + H2O + Electron-transferring flavoprotein <=> Dimethylamine + Formaldehyde + Reduced electron-transferring flavoprotein (R02511, EC 1.5.8.2). Catalysed by dimethylamine/trimethylamine dehydrogenase: ACMVPR_08890.
- Formaldehyde => Formate. S-Formylglutathione + H2O <=> Formate + Glutathione (R00527, EC 3.1.2.12). Catalysed by S-formylglutathione hydrolase: fghA (ACMVPR_16275).
- Formaldehyde => Formate. S-(Hydroxymethyl)glutathione + NAD+ <=> S-Formylglutathione + NADH + H+ (R06983, EC 1.1.1.284). Catalysed by S-(hydroxymethyl)glutathione dehydrogenase / alcohol dehydrogenase: ACMVPR_12270, ACMVPR_19655.
- Formamide => Formate + Ammonia. Formamide + H2O <=> Formate + Ammonia (R00524, EC 3.5.1.49). Catalysed by formamidase: ACMVPR_03480, fmdA (ACMVPR_04660).

Modules complete in this genome:
- Serine biosynthesis, glycerate-3P => serine (M00020)
- Cysteine biosynthesis, serine => cysteine (M00021)
- Citrate cycle, second carbon oxidation, 2-oxoglutarate => oxaloacetate (M00011)
- Glycolysis, core module involving three-carbon compounds (M00002)
- PRPP biosynthesis, ribose-5P => PRPP (M00005)
- Pentose phosphate pathway, non-oxidative phase, fructose-6P => ribose-5P (M00007)
- Entner-Doudoroff pathway, glucose-6P => glyceraldehyde-3P + pyruvate (M00008)
- Ethylmalonyl pathway (M00373)
- Propanoyl-CoA metabolism, propanoyl-CoA => succinyl-CoA (M00741)
- Glycine cleavage system (M00621)
- Phosphate acetyltransferase-acetate kinase pathway, acetyl-CoA => acetate (M00579)
- Pyruvate oxidation, pyruvate => acetyl-CoA (M00307)
- Semi-phosphorylative Entner-Doudoroff pathway, gluconate => glycerate-3P (M00308)
- CAM (Crassulacean acid metabolism), light (M00169)
